AGORA2 Escherichia coli DEC13C: Tryptophan metabolism
Organism: Escherichia coli DEC13C
18 reactions and 28 genes.

1. 5-Hydroxy-L-Tryptophan Decarboxy-Lyase (5HLTDL), EC 4.1.1.28
   5-hydroxy-L-tryptophan + H+ => CO2 + Serotonin  (cytosol)
   Genes: BC76_RS02450 or WP_001005579.1

2. 5-Hydroxykynurenamine Decarboxy-Lyase (5HXKYNDCL), EC 4.1.1.28
   5-hydroxykynurenine + H+ => 5-Hydroxykynurenamine + CO2  (cytosol)
   Genes: BC76_RS02450 or WP_001005579.1

3. Acetyl Coenzyme A C-Acetyltransferase (ACACT1r), EC 2.3.1.9
   2 Acetyl-CoA <=> Acetoacetyl-CoA + CoA  (cytosol)
   Genes: (WP_000531936.1 or BC76_RS10925 or WP_000438742.1 or BC76_RS03235 or BC76_RS11730) or (WP_000656029.1 or BC76_RS08605 or BC76_RS10925 or WP_000786520.1 or BC76_RS03235 or BC76_RS11730)

4. anthranilate synthase (ANS), EC 4.1.3.27
   chorismate + L-glutamine => anthranilate + L-glutamate + H+ + Pyruvate  (cytosol)
   Genes: 868198.3.1680_2_5.peg or 868198.3.1681_1.peg

5. anthranilate phosphoribosyltransferase (ANPRT), EC 2.4.2.18
   anthranilate + 5-Phospho-alpha-D-ribose 1-diphosphate => Diphosphate + N-(5-Phospho-D-ribosyl)anthranilate  (cytosol)
   Genes: 868198.3.1680_2_5.peg

6. phosphoribosylanthranilate isomerase (PRAI), EC 5.3.1.24
   N-(5-Phospho-D-ribosyl)anthranilate <=> 1-(2-Carboxyphenylamino)-1-deoxy-D-ribulose 5-phosphate  (cytosol)
   Genes: 868198.3.1679_9_6.peg

7. indole-3-glycerol-phosphate synthase (IGPS), EC 4.1.1.48
   1-(2-Carboxyphenylamino)-1-deoxy-D-ribulose 5-phosphate + H+ => C-(3-Indolyl)-glycerol 3-phosphate + CO2 + H2O  (cytosol)
   Genes: 868198.3.1679_9_6.peg

8. tryptophan synthase (indoleglycerol phosphate) (TRPS1), EC 4.2.1.20
   C-(3-Indolyl)-glycerol 3-phosphate + L-serine => Glyceraldehyde 3-phosphate + H2O + L-tryptophan  (cytosol)
   Genes: 868198.3.1677_10.peg or 868198.3.1678_11.peg

9. (1S,2R)-1-C-(indol-3-yl)glycerol 3-phosphate (TRPS3r), EC 4.2.1.20
   C-(3-Indolyl)-glycerol 3-phosphate <=> Glyceraldehyde 3-phosphate + Indole  (cytosol)
   Genes: (BC76_RS16805 and BC76_RS16800) or BC76_RS22130

10. tryptophan synthase (indole) (TRPS2), EC 4.2.1.122, 4.2.1.20
   Indole + L-serine => H2O + L-tryptophan  (cytosol)
   Genes: (BC76_RS16800 and BC76_RS16805) or BC76_RS22130

11. L-Tryptophan Decarboxy-Lyase (LTDCL), EC 4.1.1.28
   H+ + L-tryptophan => CO2 + Tryptamine  (cytosol)
   Genes: BC76_RS02450 or WP_001005579.1

12. Tryptophan 2-monooxygenase (L_TRPCOO), EC 1.13.12.3
   O2 + L-tryptophan => CO2 + H2O + Indole-3-acetamide  (cytosol)

13. Tryptophanase (L-tryptophan) irreversible (TRPAS2i)
   H2O + L-tryptophan => Indole + Ammonium + Pyruvate  (cytosol)

14. anthranilate synthase 2 (ANS2), EC 4.1.3.27
   chorismate + Ammonium => anthranilate + H2O + H+ + Pyruvate  (cytosol)
   Genes: (BC76_RS16785 and BC76_RS16790) or (BC76_RS22300 or WP_000052173.1)

15. 5-(2-Formylethyl)-4,6-dihydroxypicolinate: NADP+ Oxidoreductase (FEDHPNTOR)
   5-(beta-Formylethyl)-4,6-dihydroxypicolinate + H2O + NADP+ <=> 5-(beta-Carboxyethyl)-4,6-dihydroxypicolinate + 2 H+ + NADPH  (cytosol)
   Genes: BC76_RS05295 or WP_000799956.1 or WP_001289162.1

16. 5-(2-Formylethyl)-4,6-dihydroxypicolinate: NAD+ Oxidoreductase (FEDHPOR)
   5-(beta-Formylethyl)-4,6-dihydroxypicolinate + H2O + NAD+ <=> 5-(beta-Carboxyethyl)-4,6-dihydroxypicolinate + 2 H+ + NADH  (cytosol)
   Genes: WP_001289162.1 or BC76_RS05295 or WP_000799956.1

17. Catalase (HMR_4227), EC 1.11.1.6
   2 3-hydroxyanthranilate + 4 O2 => Cinnavalininate + 2 Hydrogen peroxide + 4 H+ + 2 superoxide  (cytosol)
   Genes: BC76_RS02515 or BC76_RS14240

18. Picolinic Acid Decarboxylase (PCLAD), EC 4.1.1.45
   cis,cis-2-amino-3-(3-oxoprop-1-enyl)but-2-enedioate + H+ => 2-aminomuconate 6-semialdehyde(1-) + CO2  (cytosol)
   Genes: WP_001298201.1